One subsystem of ECO_iJO1366 (wbryant/incognito), a genome-scale metabolic model of Escherichia coli str. K-12 substr. MG1655: 219 reactions and 179 genes (part 2 of 2).

105. uroporphyrinogen decarboxylase (uroporphyrinogen III), EC 4.1.1.37
   4 H+ + Uroporphyrinogen III => 4 CO2 + Coproporphyrinogen III  (cytoplasm)
   Genes: hemE [b3997]

106. coproporphyrinogen oxidase (O2 required), EC 1.3.3.3
   Coproporphyrinogen III + 2 H+ + O2 => 2 CO2 + 2 H2O + Protoporphyrinogen IX  (cytoplasm)
   Genes: hemF [b2436]

107. protoporphyrinogen oxidase (aerobic), EC 1.3.3.4
   1.5 O2 + Protoporphyrinogen IX => 3 H2O + Protoporphyrin  (cytoplasm)
   Genes: hemG [b3850]

108. protoporphyrinogen oxidase (anaerobic), EC 1.3.3.4
   3 Fumarate + Protoporphyrinogen IX => Protoporphyrin + 3 Succinate  (cytoplasm)
   Genes: hemG [b3850]

109. Oxygen Independent coproporphyrinogen-III oxidase, EC 1.3.98.3, 1.3.99.22
   2 S-Adenosyl-L-methionine + Coproporphyrinogen III => 2 CO2 + 2 5'-Deoxyadenosine + 2 L-Methionine + Protoporphyrinogen IX  (cytoplasm)
   Genes: hemN [b3867]

110. O-Phospho-4-hydroxy-L-threonine:2-oxoglutarate aminotransferase, EC 2.6.1.52
   L-Glutamate + 2-Oxo-3-hydroxy-4-phosphobutanoate <=> 2-Oxoglutarate + O-Phospho-4-hydroxy-L-threonine  (cytoplasm)
   Genes: serC [b0907]

111. 2-succinyl-5-enolpyruvyl-6-hydroxy-3-cyclohexene-1-carboxylate synthase, EC 2.2.1.9
   2-Oxoglutarate + H+ + Isochorismate => 2-succinyl-5-enolpyruvyl-6-hydroxy-3-cyclohexene-1-carboxylate + CO2  (cytoplasm)
   Genes: menD [b2264]

112. 2-succinyl-6-hydroxy-2,4-cyclohexadiene 1-carboxylate synthase, EC 4.2.99.20
   2-succinyl-5-enolpyruvyl-6-hydroxy-3-cyclohexene-1-carboxylate => 2-Succinyl-6-hydroxy-2,4-cyclohexadiene-1-carboxylate + Pyruvate  (cytoplasm)
   Genes: menH [b2263]

113. O-succinylbenzoate-CoA synthase, EC 4.2.1.113
   2-Succinyl-6-hydroxy-2,4-cyclohexadiene-1-carboxylate => H2O + o-Succinylbenzoate  (cytoplasm)
   Genes: menC [b2261]

114. o-succinylbenzoate-CoA ligase, EC 6.2.1.26
   ATP + CoA + o-Succinylbenzoate => AMP + Diphosphate + O-Succinylbenzoyl-CoA  (cytoplasm)
   Genes: menE [b2260]

115. 1,4-dihydroxy-2-napthoyl-CoA synthase
   H+ + O-Succinylbenzoyl-CoA => 1,4-dihydroxy-2-napthoyl-CoA + H2O  (cytoplasm)
   Genes: menB [b2262]

116. 1,4-dihydroxy-2-napthoyl-CoA thioesterase
   1,4-dihydroxy-2-napthoyl-CoA + H2O => CoA + 1,4-Dihydroxy-2-naphthoate + H+  (cytoplasm)
   Genes: ybgC [b0736]

117. 4-Hydroxy-L-threonine synthase, EC 4.2.3, 4.2.3.1
   H2O + O-Phospho-4-hydroxy-L-threonine => 4-Hydroxy-L-threonine + Phosphate  (cytoplasm)
   Genes: thrC [b0004]

118. 4-amino-2-methyl-5-phosphomethylpyrimidine synthetase
   5-amino-1-(5-phospho-D-ribosyl)imidazole + H2O + NAD+ => 4-Amino-2-methyl-5-phosphomethylpyrimidine + 2 Formate + 3 H+ + NADH  (cytoplasm)
   Genes: thiC [b3994]

119. phosphomethylpyrimidine kinase, EC 2.7.4.7
   4-Amino-2-methyl-5-phosphomethylpyrimidine + ATP => 2-Methyl-4-amino-5-hydroxymethylpyrimidine diphosphate + ADP  (cytoplasm)
   Genes: thiD [b2103]

120. 2-Methyl-4-amino-5-hydroxymethylpyrimidine diphosphatase
   2-Methyl-4-amino-5-hydroxymethylpyrimidine diphosphate + H2O => 4-Amino-2-methyl-5-phosphomethylpyrimidine + H+ + Phosphate  (cytoplasm)
   Genes: cof [b0446] or nudJ [b1134]

121. aspartate 1-decarboxylase, EC 4.1.1.11
   L-Aspartate + H+ => beta-Alanine + CO2  (cytoplasm)
   Genes: panD [b0131]

122. pantothenate synthase, EC 6.3.2.1
   beta-Alanine + ATP + (R)-Pantoate => AMP + H+ + (R)-Pantothenate + Diphosphate  (cytoplasm)
   Genes: panC [b0133]

123. pantothenate kinase, EC 2.7.1.33
   ATP + (R)-Pantothenate => D-4'-Phosphopantothenate + ADP + H+  (cytoplasm)
   Genes: coaA [b3974]

124. phosphopantothenate-cysteine ligase, EC 6.3.2.5
   D-4'-Phosphopantothenate + CTP + L-Cysteine => N-((R)-4-Phosphopantothenoyl)-L-cysteine + CMP + H+ + Diphosphate  (cytoplasm)
   Genes: dfp [b3639]

125. phosphopantothenoylcysteine decarboxylase, EC 4.1.1.36
   N-((R)-4-Phosphopantothenoyl)-L-cysteine + H+ => CO2 + Pantetheine 4'-phosphate  (cytoplasm)
   Genes: dfp [b3639]

126. pantetheine-phosphate adenylyltransferase, EC 2.7.7.3
   ATP + H+ + Pantetheine 4'-phosphate => Dephospho-CoA + Diphosphate  (cytoplasm)
   Genes: coaD [b3634]

127. dephospho-CoA kinase, EC 2.7.1.24
   ATP + Dephospho-CoA => ADP + CoA + H+  (cytoplasm)
   Genes: coaE [b0103]

128. triphosphoribosyl-dephospho-CoA synthase, EC 2.4.2.52
   ATP + Dephospho-CoA => 2'-(5''-triphosphoribosyl)-3'-dephospho-CoA + Adenine  (cytoplasm)
   Genes: citG [b0613]

129. L-aspartate oxidase
   L-Aspartate + Ubiquinone-8 => H+ + Iminoaspartate + Ubiquinol-8  (cytoplasm)
   Genes: nadB [b2574]

130. quinolinate synthase, EC 2.5.1.72
   Dihydroxyacetone phosphate + Iminoaspartate => 2 H2O + Phosphate + Quinolinate  (cytoplasm)
   Genes: nadA [b0750]

131. nicotinate-nucleotide diphosphorylase (carboxylating), EC 2.4.2.19
   2 H+ + 5-Phospho-alpha-D-ribose 1-diphosphate + Quinolinate => CO2 + Nicotinate D-ribonucleotide + Diphosphate  (cytoplasm)
   Genes: nadC [b0109]

132. Nicotinate-nucleotide dimethylbenzimidazole phosphoribosyltransferase, EC 2.4.2.21
   5,6-Dimethylbenzimidazole + Nicotinate D-ribonucleotide => N1-(5-Phospho-alpha-D-ribosyl)-5,6-dimethylbenzimidazole + H+ + Nicotinate  (cytoplasm)
   Genes: cobT [b1991]

133. alpha-ribazole 5-phosphate phosphatase, EC 3.1.3.73
   N1-(5-Phospho-alpha-D-ribosyl)-5,6-dimethylbenzimidazole + H2O => Phosphate + N1-(alpha-D-ribosyl)-5,6-dimethylbenzimidazole  (cytoplasm)
   Genes: cobC [b0638]

134. Adenosylcobalamin 5'-phosphate synthase, EC 2.7.8.26
   Adenosine-GDP-cobinamide + N1-(alpha-D-ribosyl)-5,6-dimethylbenzimidazole => Adenosylcobalamin + GMP + H+  (cytoplasm)
   Genes: cobS [b1992]

135. cob(I)alamin adenosyltransferase, EC 2.5.1.17
   ATP + Cob(I)alamin + H+ <=> Adenosylcobalamin + Inorganic triphosphate  (cytoplasm)
   Genes: btuR [b1270]

136. Cobinamide adenyltransferase, EC 2.5.1.17
   ATP + Cobinamide + H+ <=> Adenosyl cobinamide + Inorganic triphosphate  (cytoplasm)
   Genes: btuR [b1270]

137. Adenosyl cobinamide kinase, EC 2.7.1.156
   Adenosyl cobinamide + ATP => Adenosyl cobinamide phosphate + ADP + H+  (cytoplasm)
   Genes: cobU [b1993]

138. Adenosyl cobinamide phosphate guanyltransferase, EC 2.7.7.62
   Adenosyl cobinamide phosphate + GTP + H+ => Adenosine-GDP-cobinamide + Diphosphate  (cytoplasm)
   Genes: cobU [b1993]

139. nicotinic acid mononucleotide pyrophosphorylase, EC 2.4.2.11
   ATP + H2O + Nicotinate + 5-Phospho-alpha-D-ribose 1-diphosphate => ADP + Nicotinate D-ribonucleotide + Phosphate + Diphosphate  (cytoplasm)
   Genes: pncB [b0931]

140. L-aspartate oxidase
   L-Aspartate + Menaquinone 8 => H+ + Iminoaspartate + Menaquinol 8  (cytoplasm)
   Genes: nadB [b2574]

141. L-aspartate oxidase, EC 1.5.99
   L-Aspartate + Fumarate => H+ + Iminoaspartate + Succinate  (cytoplasm)
   Genes: nadB [b2574]

142. L-aspartate oxidase, EC 1.4.3.16
   L-Aspartate + O2 => H+ + Hydrogen peroxide + Iminoaspartate  (cytoplasm)
   Genes: nadB [b2574]

143. Biotin sulfoxide reductase
   d-biotin d-sulfoxide + H+ + NADH => Biotin + H2O + NAD+  (cytoplasm)
   Genes: bisC [b3551]

144. Biotin sulfoxide reductase, EC 1.-.-.-
   d-biotin d-sulfoxide + H+ + NADPH => Biotin + H2O + NADP+  (cytoplasm)
   Genes: bisC [b3551]

145. Chorismate pyruvate lyase, EC 4.1.3.40
   chorismate => 4-Hydroxybenzoate + Pyruvate  (cytoplasm)
   Genes: ubiC [b4039]

146. cyclic pyranopterin monophosphate synthase, EC 4.1.99.18
   GTP + H2O => cyclic pyranopterin monophosphate + Diphosphate  (cytoplasm)
   Genes: moaA [b0781] and moaC [b0783]

147. 3,4-Dihydroxy-2-butanone-4-phosphate synthase, EC 4.1.99.12
   D-Ribulose 5-phosphate => 3,4-dihydroxy-2-butanone 4-phosphate + Formate + H+  (cytoplasm)
   Genes: ribB [b3041]

148. riboflavin synthase, EC 2.5.1.9
   4-(1-D-Ribitylamino)-5-aminouracil + 3,4-dihydroxy-2-butanone 4-phosphate => 6,7-Dimethyl-8-(1-D-ribityl)lumazine + 2 H2O + Phosphate  (cytoplasm)
   Genes: ribC [b1662]

149. riboflavin synthase, EC 2.5.1.9
   2 6,7-Dimethyl-8-(1-D-ribityl)lumazine => 4-(1-D-Ribitylamino)-5-aminouracil + Riboflavin  (cytoplasm)
   Genes: ribE [b0415]

150. flavin reductase, EC 1.5.1.30
   H+ + NADPH + Riboflavin => NADP+ + Reduced riboflavin  (cytoplasm)
   Genes: fre [b3844] or (cysI [b2763] and cysJ [b2764])

151. flavin reductase (NAD), EC 1.5.1.30
   H+ + NADH + Riboflavin => NAD+ + Reduced riboflavin  (cytoplasm)
   Genes: fre [b3844]

152. riboflavin kinase, EC 2.7.1.26
   ATP + Riboflavin => ADP + FMN + H+  (cytoplasm)
   Genes: ribF [b0025]

153. FMN adenylyltransferase, EC 2.7.7.2
   ATP + FMN + H+ => FAD + Diphosphate  (cytoplasm)
   Genes: ribF [b0025]

154. FMN reductase, EC 1.5.1.-, 1.5.1.36, 1.5.1.39
   FMN + H+ + NADH => Reduced FMN + NAD+  (cytoplasm)
   Genes: ssuE [b0937] or fre [b3844]

155. FMN reductase, EC 1.5.1.-, 1.5.1.38, 1.5.1.39
   FMN + H+ + NADPH => Reduced FMN + NADP+  (cytoplasm)
   Genes: fre [b3844] or ssuE [b0937] or (cysI [b2763] and cysJ [b2764])

156. 2,3-dihydroxybenzoylserine hydrolase
   2,3-dihydroxybenzoylserine + H2O => 2,3-Dihydroxybenzoate + L-Serine  (cytoplasm)

157. 2,3-dihydro-2,3-dihydroxybenzoate dehydrogenase, EC 1.3.1.28
   2,3-Dihydro-2,3-dihydroxybenzoate + NAD+ <=> 2,3-Dihydroxybenzoate + H+ + NADH  (cytoplasm)
   Genes: entA [b0596]

158. 2,3-dihydroxybenzoate adenylate synthase, EC 2.7.7.58
   2,3-Dihydroxybenzoate + ATP + H+ => (2,3-Dihydroxybenzoyl)adenylate + Diphosphate  (cytoplasm)
   Genes: entE [b0594]

159. enterochelin synthase
   3 (2,3-Dihydroxybenzoyl)adenylate + 3 L-seryl-AMP => 6 AMP + Enterochelin + 9 H+  (cytoplasm)
   Genes: entD [b0583]

160. (L-seryl)adenylate synthase
   ATP + H+ + L-Serine <=> Diphosphate + L-seryl-AMP  (cytoplasm)
   Genes: entF [b0586]

161. 1-Deoxy-D-xylulose kinase, EC 2.7.1
   ATP + 1-deoxy-D-xylulose => ADP + 1-deoxy-D-xylulose 5-phosphate + H+  (cytoplasm)
   Genes: xylB [b3564]

162. Erythrose 4-phosphate dehydrogenase, EC 1.2.1.72
   D-Erythrose 4-phosphate + H2O + NAD+ <=> 4-Phospho-D-erythronate + 2 H+ + NADH  (cytoplasm)
   Genes: epd [b2927] or gapA [b1779]

163. Erythronate 4-phosphate (4per) dehydrogenase, EC 1.1.1.290
   4-Phospho-D-erythronate + NAD+ <=> H+ + NADH + 2-Oxo-3-hydroxy-4-phosphobutanoate  (cytoplasm)
   Genes: pdxB [b2320]

164. FAD reductase, EC 1.5.1.36, 1.5.1.37, 1.5.1.45
   FAD + H+ + NADH => FADH2 + NAD+  (cytoplasm)
   Genes: fre [b3844]

165. FAD reductase, EC 1.5.1.30, 1.5.1.45
   FAD + H+ + NADPH => FADH2 + NADP+  (cytoplasm)
   Genes: cysI [b2763] and cysJ [b2764]

166. GDP diphosphokinase, EC 2.7.6.5
   ATP + GDP => AMP + H+ + Guanosine 3',5'-bis(diphosphate)  (cytoplasm)
   Genes: relA [b2784] or spoT [b3650]

167. guanosine-3',5'-bis(diphosphate) 3'-diphosphatase, EC 3.1.7.2
   H2O + Guanosine 3',5'-bis(diphosphate) => GDP + Diphosphate  (cytoplasm)
   Genes: spoT [b3650]

168. glutathione hydralase (periplasmic), EC 3.4.19, 3.4.19.13
   Reduced glutathione + H2O => Cys-Gly + L-Glutamate  (periplasm)
   Genes: ggt [b3447]

169. GTP cyclohydrolase I, EC 3.5.4.16
   GTP + H2O => 2-Amino-4-hydroxy-6-(erythro-1,2,3-trihydroxypropyl)dihydropteridine triphosphate + Formate + H+  (cytoplasm)
   Genes: folE [b2153]

170. 6-carboxy-5,6,7,8-tetrahydropterin synthase, EC 4.1.2.50
   2-Amino-4-hydroxy-6-(erythro-1,2,3-trihydroxypropyl)dihydropteridine triphosphate + H2O => Acetaldehyde + 6-carboxy-5,6,7,8-tetrahydropterin + H+ + Inorganic triphosphate  (cytoplasm)
   Genes: queD [b2765]

171. 7-deaza-7-carboxyguanine synthase, EC 4.3.99.3
   6-carboxy-5,6,7,8-tetrahydropterin + H+ => 7-deaza-7-carboxyguanine + Ammonium  (cytoplasm)

172. 7-cyano-7-carbaguanine synthase, EC 6.3.4.20
   ATP + 7-deaza-7-carboxyguanine + Ammonium => ADP + H+ + H2O + Phosphate + 7-cyano-7-carbaguanine  (cytoplasm)
   Genes: queC [b0444]

173. 7-cyano-7-deazaguanine reductase, EC 1.7.1.13
   3 H+ + 2 NADPH + 7-cyano-7-carbaguanine => 2 NADP+ + 7-aminomethyl-7-deazaguanine  (cytoplasm)
   Genes: queF [b2794]

174. dihydroneopterin triphosphate 2'-epimerase, EC 5.1.99.
   2-Amino-4-hydroxy-6-(erythro-1,2,3-trihydroxypropyl)dihydropteridine triphosphate <=> dihydromonapterin-triphosphate  (cytoplasm)
   Genes: folX [b2303]

175. Dihydroneopterin triphosphate pyrophosphatase, EC 3.6.1.67
   2-Amino-4-hydroxy-6-(erythro-1,2,3-trihydroxypropyl)dihydropteridine triphosphate + H2O => Dihydroneopterin monophosphate + H+ + Diphosphate  (cytoplasm)
   Genes: mutT [b0099] or nudB [b1865]

176. Dihydroneopterin monophosphate dephosphorylase, EC 3.6.1, 3.6.1.-
   Dihydroneopterin monophosphate + H2O => Dihydroneopterin + Phosphate  (cytoplasm)

177. dihydroneopterin aldolase reversible, EC 4.1.2.25
   Dihydroneopterin <=> 6-hydroxymethyl dihydropterin + Glycolaldehyde  (cytoplasm)
   Genes: folB [b3058]

178. 6-hydroxymethyl-dihydropterin pyrophosphokinase, EC 2.7.6.3
   6-hydroxymethyl dihydropterin + ATP => 6-hydroxymethyl-dihydropterin pyrophosphate + AMP + H+  (cytoplasm)
   Genes: folK [b0142]

179. Dihydroneopterin epimerase
   Dihydroneopterin <=> Dihydromonapterin  (cytoplasm)
   Genes: folB [b3058]

180. Dihydromonapterin reductase
   Dihydromonapterin + H+ + NADPH => NADP+ + Tetrahydromonapterin  (cytoplasm)
   Genes: folM [b1606]

181. GTP cyclohydrolase II (25drapp), EC 3.5.4.25
   GTP + 3 H2O => 2,5-Diamino-6-(ribosylamino)-4-(3H)-pyrimidinone 5'-phosphate + Formate + 2 H+ + Diphosphate  (cytoplasm)
   Genes: ribA [b1277]

182. diaminohydroxyphosphoribosylaminopryrimidine deaminase (25drapp), EC 3.5.4.26
   2,5-Diamino-6-(ribosylamino)-4-(3H)-pyrimidinone 5'-phosphate + H+ + H2O => 5-Amino-6-(5'-phosphoribosylamino)uracil + Ammonium  (cytoplasm)
   Genes: ribD [b0414]

183. 5-amino-6-(5-phosphoribosylamino)uracil reductase, EC 1.1.1.193
   5-Amino-6-(5'-phosphoribosylamino)uracil + H+ + NADPH => 5-Amino-6-(5'-phosphoribitylamino)uracil + NADP+  (cytoplasm)
   Genes: ribD [b0414]

184. pyrimidine phosphatase, EC 3.1.3.-, 3.1.3.104
   5-Amino-6-(5'-phosphoribitylamino)uracil + H2O => 4-(1-D-Ribitylamino)-5-aminouracil + Phosphate  (cytoplasm)

185. GTP diphosphokinase, EC 2.7.6.5
   ATP + GTP => AMP + Guanosine 3'-diphosphate 5'-triphosphate + H+  (cytoplasm)
   Genes: relA [b2784]

186. guanosine 3'-diphosphate 5'-triphosphate 3'-diphosphatase, EC 3.1.7.2
   Guanosine 3'-diphosphate 5'-triphosphate + H2O => GTP + Diphosphate  (cytoplasm)
   Genes: spoT [b3650]

187. guanosine-5'-triphosphate,3'-diphosphate diphosphatase, EC 3.6.1.40
   Guanosine 3'-diphosphate 5'-triphosphate + H2O => H+ + Phosphate + Guanosine 3',5'-bis(diphosphate)  (cytoplasm)
   Genes: gpp [b3779]

188. hydroxyethylthiazole kinase, EC 2.7.1.50
   4-Methyl-5-(2-hydroxyethyl)-thiazole + ATP => 4-Methyl-5-(2-phosphoethyl)-thiazole + ADP + H+  (cytoplasm)
   Genes: thiM [b2104]

189. hydroxymethylpyrimidine kinase (ATP), EC 2.7.1.49
   4-Amino-5-hydroxymethyl-2-methylpyrimidine + ATP => 4-Amino-2-methyl-5-phosphomethylpyrimidine + ADP + H+  (cytoplasm)
   Genes: thiD [b2103] or pdxK [b2418]

190. isochorismate synthase, EC 5.4.99.6
   chorismate <=> Isochorismate  (cytoplasm)
   Genes: menF [b2265]

191. isochorismatase, EC 3.3.2.1
   H2O + Isochorismate => 2,3-Dihydro-2,3-dihydroxybenzoate + Pyruvate  (cytoplasm)
   Genes: entB [b0595]

192. Isochorismate Synthase
   chorismate => Isochorismate  (cytoplasm)
   Genes: entC [b0593]

193. Lipoate-ATP adenylate transferase, EC 2.7.7.63, 6.3.1.20
   ATP + Lipoate => lipoyl-AMP + Diphosphate  (cytoplasm)
   Genes: lplA [b4386]

194. Lipoyl-adenylate protein ligase
   lipoyl-AMP => AMP + lipoate (protein bound)  (cytoplasm)
   Genes: lplA [b4386]

195. Lipoyl(octanoyl) transferase
   H+ + Octanoyl-ACP (n-C8:0ACP) => acyl carrier protein + octanoate (protein bound)  (cytoplasm)
   Genes: lipB [b0630]

196. Malonyl-CoA methyltransferase
   S-Adenosyl-L-methionine + Malonyl-CoA => S-Adenosyl-L-homocysteine + malonyl-CoA methyl ester  (cytoplasm)
   Genes: bioC [b0777]

197. 3-Oxo-glutaryl-[ACP] methyl ester synthase
   H+ + Malonyl-[acyl-carrier protein] + malonyl-CoA methyl ester => CO2 + CoA + 3-Oxo-glutaryl-[acyl-carrier protein] methyl ester  (cytoplasm)
   Genes: fabH [b1091]

198. 3-Oxo-glutaryl-[ACP] methyl ester reductase, EC 1.1.1.100
   H+ + NADPH + 3-Oxo-glutaryl-[acyl-carrier protein] methyl ester => 3-Hydroxyglutaryl-[acyl-carrier protein] methyl ester + NADP+  (cytoplasm)
   Genes: fabG [b1093]

199. 3-Oxo-glutaryl-[ACP] methyl ester dehydratase, EC 4.2.1.59
   3-Hydroxyglutaryl-[acyl-carrier protein] methyl ester => Enoylglutaryl-[acyl-carrier protein] methyl ester + H2O  (cytoplasm)
   Genes: fabZ [b0180]

200. Enoylglutaryl-[ACP] methyl ester reductase, EC 1.3.1.10
   Enoylglutaryl-[acyl-carrier protein] methyl ester + H+ + NADPH => Glutaryl-[acyl-carrier protein] methyl ester + NADP+  (cytoplasm)
   Genes: fabI [b1288]

201. 3-Oxo-pimeloyl-[ACP] methyl ester synthase, EC 2.3.1.41
   Glutaryl-[acyl-carrier protein] methyl ester + H+ + Malonyl-[acyl-carrier protein] => acyl carrier protein + CO2 + 3-Oxo-pimeloyl-[acyl-carrier protein] methyl ester  (cytoplasm)
   Genes: fabB [b2323]

202. 3-Oxo-pimeloyl-[ACP] methyl ester reductase, EC 1.1.1.100
   H+ + NADPH + 3-Oxo-pimeloyl-[acyl-carrier protein] methyl ester => 3-Hydroxypimeloyl-[acyl-carrier protein] methyl ester + NADP+  (cytoplasm)
   Genes: fabG [b1093]

203. 3-Oxo-pimeloyl-[ACP] methyl ester dehydratase, EC 4.2.1.59
   3-Hydroxypimeloyl-[acyl-carrier protein] methyl ester => Enoylpimeloyl-[acyl-carrier protein] methyl ester + H2O  (cytoplasm)
   Genes: fabZ [b0180]

204. Enoylpimeloyl-[ACP] methyl ester reductase, EC 1.3.1.10
   Enoylpimeloyl-[acyl-carrier protein] methyl ester + H+ + NADPH => NADP+ + Pimeloyl-[acyl-carrier protein] methyl ester  (cytoplasm)
   Genes: fabI [b1288]

205. Pimeloyl-[ACP] methyl ester esterase, EC 3.1.1.85
   H2O + Pimeloyl-[acyl-carrier protein] methyl ester => Methanol + Pimeloyl-[acyl-carrier protein]  (cytoplasm)
   Genes: bioH [b3412]

206. 3-methyl-2-oxobutanoate hydroxymethyltransferase, EC 2.1.2.11
   3-Methyl-2-oxobutanoate + H2O + 5,10-Methylenetetrahydrofolate => 2-Dehydropantoate + 5,6,7,8-Tetrahydrofolate  (cytoplasm)
   Genes: panB [b0134]

207. 2-dehydropantoate 2-reductase, EC 1.1.1.169
   2-Dehydropantoate + H+ + NADPH => NADP+ + (R)-Pantoate  (cytoplasm)
   Genes: panE [b0425] or ilvC [b3774]

208. NAD diphosphatase, EC 3.6.1.22
   H2O + NAD+ => AMP + 2 H+ + NMN  (cytoplasm)
   Genes: nudC [b3996] or ligA [b2411]

209. nicotinamide-nucleotide adenylyltransferase, EC 2.7.7.1
   ATP + H+ + NMN => NAD+ + Diphosphate  (cytoplasm)
   Genes: nadR [b4390] or nadD [b0639]

210. nicotinamide-nucleotide amidase, EC 3.5.1.42
   H2O + NMN => Ammonium + Nicotinate D-ribonucleotide  (cytoplasm)

211. NMN nucleosidase, EC 3.2.2.14
   H2O + NMN => H+ + Nicotinamide + alpha-D-Ribose 5-phosphate  (cytoplasm)

212. nicotinamidase, EC 3.5.1.19
   H2O + Nicotinamide => Nicotinate + Ammonium  (cytoplasm)
   Genes: pncA [b1768]

213. NAD kinase, EC 2.7.1.23
   ATP + NAD+ => ADP + H+ + NADP+  (cytoplasm)
   Genes: nadK [b2615]

214. NAD nucleosidase, EC 3.2.2.5
   H2O + NAD+ => ADPribose + H+ + Nicotinamide  (cytoplasm)

215. NADP phosphatase, EC 3.1.3.-, 3.1.3.1, 3.1.3.2
   H2O + NADP+ => NAD+ + Phosphate  (cytoplasm)

216. NAD synthase (nh3), EC 6.3.1.5
   ATP + Deamino-NAD+ + Ammonium => AMP + H+ + NAD+ + Diphosphate  (cytoplasm)
   Genes: nadE [b1740]

217. Octanoate non-lipoylated apo domain ligase
   ATP + H+ + octanoate (n-C8:0) => AMP + octanoate (protein bound) + Diphosphate  (cytoplasm)
   Genes: lplA [b4386]

218. thiamine kinase, EC 2.7.1.89
   ATP + Thiamin => ADP + H+ + Thiamin monophosphate  (cytoplasm)
   Genes: thiK [b1106]

219. tyrosine lyase, EC 4.1.99.19
   S-Adenosyl-L-methionine + NADPH + L-Tyrosine => p-Cresol + 5'-Deoxyadenosine + dehydroglycine + H+ + L-Methionine + NADP+  (cytoplasm)
   Genes: thiG [b3991]

Subsystem: Cofactor and Prosthetic Group Biosynthesis